Folate Metabolism in Achromobacter xylosoxidans
Subsystem of Achromobacter xylosoxidans GCA_022488545.1 (cristalzucsd/Achromobacter_xylosoxidans), a genome-scale metabolic model of Achromobacter xylosoxidans. It holds 8 reactions and 18 genes.
The model file names no subsystems; reactions are grouped by the subsystem or pathway that their identifiers have in BiGG, VMH, KEGG or MetaCyc, so a group may be only a fragment of its pathway.

1. Glycolaldehyde dehydrogenase, EC 1.2.1.21
   Nicotinamide adenine dinucleotide + H2O + Glycolaldehyde => 2 H+ + Glycolate + Nicotinamide adenine dinucleotide - reduced  (cytoplasm)
   Genes: G_MCH4583048__46__1 [MCH4583048.1] or G_MCH4581514__46__1 [MCH4581514.1] or G_MCH4581514__46__1 [MCH4581514.1] or G_MCH4581514__46__1 [MCH4581514.1] or G_MCH4579075__46__1 [MCH4579075.1] or G_MCH4582447__46__1 [MCH4582447.1] or G_MCH4583130__46__1 [MCH4583130.1] or G_MCH4579713__46__1 [MCH4579713.1]

2. Formyltetrahydrofolate deformylase, EC 3.5.1.10
   10-Formyltetrahydrofolate + H2O => H+ + 5,6,7,8-Tetrahydrofolate + Formate  (cytoplasm)
   Genes: G_MCH4581351__46__1 [MCH4581351.1]

3. Glycine Cleavage System, EC 1.4.4.2, 1.8.1.4, 2.1.2.10
   Nicotinamide adenine dinucleotide + 5,6,7,8-Tetrahydrofolate + Glycine => Ammonium + 5,10-Methylenetetrahydrofolate + Nicotinamide adenine dinucleotide - reduced + CO2  (cytoplasm)
   Genes: (G_MCH4582971__46__1 [MCH4582971.1] and G_MCH4578747__46__1 [MCH4578747.1] and G_MCH4578795__46__1 [MCH4578795.1] and G_MCH4581146__46__1 [MCH4581146.1] and G_MCH4583699__46__1 [MCH4583699.1]) or (G_MCH4578227__46__1 [MCH4578227.1] and G_MCH4578229__46__1 [MCH4578229.1] and G_MCH4578228__46__1 [MCH4578228.1])

4. Methylenetetrahydrofolate dehydrogenase (NADP), EC 1.5.1.5
   Nicotinamide adenine dinucleotide phosphate + 5,10-Methylenetetrahydrofolate <=> 5,10-Methenyltetrahydrofolate + Nicotinamide adenine dinucleotide phosphate - reduced  (cytoplasm)
   Genes: G_MCH4578790__46__1 [MCH4578790.1]

5. Methenyltetrahydrofolate cyclohydrolase, EC 3.5.4.9, 1.5.1.15
   H2O + 5,10-Methenyltetrahydrofolate <=> 10-Formyltetrahydrofolate + H+  (cytoplasm)
   Genes: G_MCH4578790__46__1 [MCH4578790.1]

6. Tetrahydrofolate aminomethyltransferase, EC 2.1.2.10
   H2O + 5,10-Methenyltetrahydrofolate => H+ + 5-Formyltetrahydrofolate  (cytoplasm)
   Genes: G_MCH4578227__46__1 [MCH4578227.1]

7. Aminomethyltransferase, EC 2.1.2.10
   H+ + 5-Formyltetrahydrofolate => H2O + 5,10-Methenyltetrahydrofolate  (cytoplasm)
   Genes: G_MCH4578227__46__1 [MCH4578227.1] or G_MCH4579248__46__1 [MCH4579248.1]

8. 5,10-methylenetetrahydrofolate reductase (NADH), EC 1.5.1.20
   2 H+ + 5,10-Methylenetetrahydrofolate + Nicotinamide adenine dinucleotide - reduced => 5-Methyltetrahydrofolate + Nicotinamide adenine dinucleotide  (cytoplasm)
   Genes: G_MCH4579255__46__1 [MCH4579255.1]

Genes: G_MCH4581351__46__1, G_MCH4582971__46__1, G_MCH4578747__46__1, G_MCH4578795__46__1, G_MCH4581146__46__1, G_MCH4583699__46__1, G_MCH4578227__46__1, G_MCH4578229__46__1, G_MCH4578228__46__1, G_MCH4583048__46__1, G_MCH4581514__46__1, G_MCH4579075__46__1, G_MCH4582447__46__1, G_MCH4583130__46__1, G_MCH4579713__46__1, G_MCH4579248__46__1, G_MCH4578790__46__1, G_MCH4579255__46__1